One subsystem of 171 (SBRG/bigg_models), a genome-scale metabolic model of an organism or community that the file does not name: 41 reactions and 40 genes.

1. Acetylornithine deacetylase, EC 3.5.1.14, 3.5.1.16
   H2O + N2-Acetyl-L-ornithine → Acetate + Ornithine  (cytosol)
   Genes: Z5515

2. Ornithine carbamoyltransferase, EC 2.1.3.3
   Ornithine + Carbamoyl phosphate ⇌ H+ + Phosphate + L-Citrulline  (cytosol)
   Genes: Z5866 or Z5866

3. Argininosuccinate synthase, EC 6.3.4.5
   ATP + L-Aspartate + L-Citrulline → N(omega)-(L-Arginino)succinate + H+ + Diphosphate + AMP  (cytosol)
   Genes: Z4534

4. Argininosuccinate lyase, EC 4.3.2.1
   N(omega)-(L-Arginino)succinate ⇌ Fumarate + L-Arginine  (cytosol)
   Genes: Z5518

5. Arginine decarboxylase, EC 4.1.1.19
   H+ + L-Arginine → Agmatine + CO2  (cytosol)
   Genes: Z5719

6. Agmatinase, EC 3.5.3.11
   Agmatine + H2O → Putrescine + Urea  (cytosol)
   Genes: Z4281

7. Putrescine Transaminase, EC 2.6.1.29, 2.6.1.82
   2-Oxoglutarate + Putrescine → 4-Aminobutanal + L-Glutamate  (cytosol)
   Genes: Z4426

8. Aminobutyraldehyde dehydrogenase, EC 1.2.1.-, 1.2.1.19, 1.2.1.3
   4-Aminobutanal + NAD+ + H2O → 2 H+ + NADH + 4-Aminobutanoate  (cytosol)
   Genes: Z2275

9. 4-aminobutyrate transaminase, EC 2.6.1.19
   2-Oxoglutarate + 4-Aminobutanoate → L-Glutamate + Succinic semialdehyde  (cytosol)
   Genes: Z3960 or Z2486

10. N-acetylglutamate synthase, EC 2.3.1.1
   Acetyl-CoA + L-Glutamate → CoA + N-Acetyl-L-glutamate + H+  (cytosol)
   Genes: Z4135

11. Acetylglutamate kinase, EC 2.7.2.8
   ATP + N-Acetyl-L-glutamate → N-Acetyl-L-glutamyl 5-phosphate + ADP  (cytosol)
   Genes: Z5517

12. N-acetyl-g-glutamyl-phosphate reductase, EC 1.2.1.38
   Phosphate + NADP+ + N-Acetyl-L-glutamate 5-semialdehyde ⇌ H+ + NADPH + N-Acetyl-L-glutamyl 5-phosphate  (cytosol)
   Genes: Z5516

13. Acetylornithine transaminase, EC 2.6.1.11
   N2-Acetyl-L-ornithine + 2-Oxoglutarate ⇌ N-Acetyl-L-glutamate 5-semialdehyde + L-Glutamate  (cytosol)
   Genes: Z2780 or Z4720

14. N-acetylornithine deacetylase
   H2O + N-Acetyl-L-glutamate 5-semialdehyde → L-Glutamate 5-semialdehyde + Acetate  (cytosol)
   Genes: Z5515

15. L-glutamate 5-semialdehyde dehydratase (spontaneous)
   L-Glutamate 5-semialdehyde → H2O + 1-Pyrroline-5-carboxylate + H+  (cytosol)
   Genes: none (spontaneous)

16. 1-pyrroline-5-carboxylate dehydrogenase, EC 1.2.1.88, 1.5.1.12
   2 H2O + NAD+ + 1-Pyrroline-5-carboxylate → H+ + L-Glutamate + NADH  (cytosol)
   Genes: Z1513

17. Glutamate 5-kinase, EC 2.7.2.11
   L-Glutamate + ATP → ADP + L-Glutamate 5-phosphate  (cytosol)
   Genes: Z0303

18. Glutamate-5-semialdehyde dehydrogenase, EC 1.2.1.41
   H+ + L-Glutamate 5-phosphate + NADPH → L-Glutamate 5-semialdehyde + NADP+ + Phosphate  (cytosol)
   Genes: Z0304

19. 2-keto-4-methylthiobutyrate transamination, EC 2.6.1.5, 2.6.1.57
   L-Glutamate + 2-keto-4-methylthiobutyrate → 2-Oxoglutarate + L-Methionine  (cytosol)
   Genes: Z5652

20. Succinylornithine transaminase, EC 2.6.1.81
   2-Oxoglutarate + N2-Succinyl-L-ornithine → L-Glutamate + N2-Succinyl-L-glutamate 5-semialdehyde  (cytosol)
   Genes: Z2780

21. Succinylglutamic semialdehyde dehydrogenase, EC 1.2.1.71
   NAD+ + H2O + N2-Succinyl-L-glutamate 5-semialdehyde → 2 H+ + N2-Succinyl-L-glutamate + NADH  (cytosol)
   Genes: Z2778

22. Succinylglutamate desuccinylase, EC 3.5.1.96
   H2O + N2-Succinyl-L-glutamate → L-Glutamate + Succinate  (cytosol)
   Genes: Z2776

23. Pyrroline-5-carboxylate reductase, EC 1.5.1.2
   2 H+ + NADPH + 1-Pyrroline-5-carboxylate → NADP+ + L-Proline  (cytosol)
   Genes: Z0482

24. Proline dehydrogenase, EC 1.5.-.-, 1.5.99.8
   L-Proline + FAD → H+ + 1-Pyrroline-5-carboxylate + FADH2  (cytosol)
   Genes: Z1513

25. Gamma-hydroxybutyrate dehydrogenase (NADH), EC 1.1.1.61
   H+ + Succinic semialdehyde + NADH ⇌ NAD+ + gamma-hydroxybutyrate  (cytosol)
   Genes: Z5420

26. Succinate-semialdehyde dehydrogenase (NAD), EC 1.2.1.16, 1.2.1.24
   H2O + Succinic semialdehyde + NAD+ → 2 H+ + NADH + Succinate  (cytosol)
   Genes: Z2178

27. Succinate-semialdehyde dehydrogenase (NADP), EC 1.2.1.16, 1.2.1.79
   NADP+ + Succinic semialdehyde + H2O → 2 H+ + Succinate + NADPH  (cytosol)
   Genes: Z3959 or Z2178

28. Spermidine synthase, EC 2.5.1.16
   Putrescine + S-Adenosylmethioninamine → H+ + 5-Methylthioadenosine + Spermidine  (cytosol)
   Genes: Z0131

29. Methylthioadenosine nucleosidase, EC 3.2.2.16, 3.2.2.9
   H2O + 5-Methylthioadenosine → Adenine + 5-Methylthio-D-ribose  (cytosol)
   Genes: Z0170

30. Glutathionylspermidine synthetase, EC 6.3.1.8, 6.3.1.9
   Reduced glutathione + ATP + Spermidine → H+ + ADP + Glutathionylspermidine + Phosphate  (cytosol)
   Genes: Z4342

31. Glutathionylspermidine amidase, EC 3.5.1.-, 3.5.1.78
   H2O + Glutathionylspermidine → Spermidine + Reduced glutathione  (cytosol)
   Genes: Z4342

32. Spermidine acetyltransferase, EC 2.3.1.57
   Spermidine + Acetyl-CoA → H+ + N1-Acetylspermidine + CoA  (cytosol)
   Genes: Z2571

33. Spermidine acetyltransferase (N8), EC 2.3.1.57, 2.6.1.29
   Spermidine + Acetyl-CoA → N8-Acetylspermidine + H+ + CoA  (cytosol)
   Genes: Z2571

34. Arginine succinyltransferase, EC 2.3.1.109
   L-Arginine + Succinyl-CoA → H+ + CoA + N2-Succinyl-L-arginine  (cytosol)
   Genes: Z2779

35. Succinylarginine dihydrolase, EC 3.5.3.23
   2 H+ + 2 H2O + N2-Succinyl-L-arginine → N2-Succinyl-L-ornithine + 2 Ammonium + CO2  (cytosol)
   Genes: Z2777

36. Ornithine Decarboxylase, EC 4.1.1.17
   H+ + Ornithine → CO2 + Putrescine  (cytosol)
   Genes: Z4310

37. Adenosylmethionine decarboxylase, EC 4.1.1.50
   H+ + S-Adenosyl-L-methionine → S-Adenosylmethioninamine + CO2  (cytosol)
   Genes: Z0130

38. Aminopropylcadaverine synthase, EC 2.5.1, 2.5.1.16
   S-Adenosylmethioninamine + 1,5-Diaminopentane → N-3-aminopropyl-1,5-diaminopentane + 5-Methylthioadenosine + H+  (cytosol)
   Genes: Z0131

39. Aminopeptidase (pro-gly)
   H2O + L-Prolinylglycine → Glycine + L-Proline  (cytosol)
   Genes: Z5872 or Z0298 or Z3790 or Z1280

40. Arginine decarboxylase, EC 4.1.1.19
   H+ + L-Arginine → Agmatine + CO2  (periplasm)
   Genes: Z4283

41. Carbamoyl-phosphate synthase (glutamine-hydrolysing), EC 6.3.5.5
   H2O + 2 ATP + Bicarbonate + L-Glutamine → Phosphate + 2 ADP + Carbamoyl phosphate + L-Glutamate + 2 H+  (cytosol)
   Genes: Z0037 and Z0038

Genes: Z3960, Z2486, Z2275, Z5517, Z4135, Z5515, Z2780, Z4720, Z0130, Z4281, Z5516, Z5872, Z0298, Z3790, Z1280, Z0131, Z5719, Z4283, Z5518, Z4534, Z2779, Z0037, Z0038, Z0304, Z5420, Z0303, Z4342, Z0170, Z5866, Z4310, Z1513, Z0482, Z4426, Z2777, Z2776, Z2778, Z2571, Z2178, Z3959, Z5652

Subsystem: Arginine and Proline Metabolism